AGORA 1.03 Rothia aeria F0474: Tyrosine metabolism
Organism: Rothia aeria F0474
4 reactions and 5 genes.

1. 3, 4-Dihydroxyphenylethyleneglycol:NAD+ Oxidoreductase (34DHOXPEGOX), EC 1.1.1.1
   3,4-Dihydroxymandelaldehyde + proton + Nicotinamide adenine dinucleotide - reduced ⇌ 3,4-Dihydroxyphenylethyleneglycol + Nicotinamide adenine dinucleotide  (cytosol)
   Genes: g.24422.CDS.1414

2. Arogenate dehydrogenase (NAD+) (L_AROND)
   L-Arogenate + Nicotinamide adenine dinucleotide ⇌ carbon dioxide + Nicotinamide adenine dinucleotide - reduced + L-tyrosine  (cytosol)
   Genes: 1125724.3.peg.882

3. Arogenate dehydrogenase (NADP+) (L_ARONR)
   L-Arogenate + Nicotinamide adenine dinucleotide phosphate ⇌ carbon dioxide + Nicotinamide adenine dinucleotide phosphate - reduced + L-tyrosine  (cytosol)
   Genes: g.24422.CDS.390

4. Tyrosine Transaminase (TYRTA), EC 2.6.1.1, 2.6.1.5, 2.6.1.57
   2-Oxoglutarate + L-tyrosine ⇌ 3-(4-hydroxyphenyl)pyruvate + L-glutamate(1-)  (cytosol)
   Genes: g.24422.CDS.367 or g.24422.CDS.1656

Genes: g.24422.CDS.1414, 1125724.3.peg.882, g.24422.CDS.390, g.24422.CDS.367, g.24422.CDS.1656